One subsystem of bin5.fa_assembly.RAST.mdl (vicru93/Community-scale-metabolic-modelling-in-AD), a genome-scale metabolic model of an organism or community that the file does not name: 6 reactions and 14 genes.
The model file names no subsystems; reactions are grouped by the subsystem or pathway that their identifiers have in BiGG, VMH, KEGG or MetaCyc, so a group may be only a fragment of its pathway.

- NAD + L-Malate <-> NADH + Oxaloacetate + H+ in the cytosol. (S)-malate:NAD+ oxidoreductase (EC 1.1.1.37, 1.1.1.299), encoded by bin5.fa_assembly.RAST.CDS.2203 and bin5.fa_assembly.RAST.CDS.191 and bin5.fa_assembly.RAST.CDS.2203_mRNA and bin5.fa_assembly.RAST.CDS.191_mRNA.
- H2O + Acetyl-CoA + Oxaloacetate -> CoA + H+ + Citrate in the cytosol. acetyl-CoA:oxaloacetate C-acetyltransferase (thioester-hydrolysing) (EC 2.3.3.3, 2.3.3.16, 2.3.3.1, 4.1.3.7), encoded by bin5.fa_assembly.RAST.CDS.768 and bin5.fa_assembly.RAST.CDS.768_mRNA.
- Citrate <-> H2O + cis-Aconitate in the cytosol. citrate hydro-lyase (cis-aconitate-forming) (EC 4.2.1.3, 4.2.1.4), encoded by bin5.fa_assembly.RAST.CDS.1433 and bin5.fa_assembly.RAST.CDS.1433_mRNA.
- Isocitrate <-> H2O + cis-Aconitate in the cytosol. isocitrate hydro-lyase (cis-aconitate-forming) (EC 4.2.1.3), encoded by bin5.fa_assembly.RAST.CDS.1433 and bin5.fa_assembly.RAST.CDS.1433_mRNA.
- ATP + CoA + Succinate <-> ADP + Phosphate + Succinyl-CoA in the cytosol. Succinate:CoA ligase (ADP-forming) (EC 6.2.1.5), encoded by bin5.fa_assembly.RAST.CDS.441_mRNA and bin5.fa_assembly.RAST.CDS.440 and bin5.fa_assembly.RAST.CDS.441 and bin5.fa_assembly.RAST.CDS.440_mRNA.
- L-Malate <-> H2O + Fumarate in the cytosol. (S)-malate hydro-lyase (fumarate-forming) (EC 4.2.1.2), encoded by bin5.fa_assembly.RAST.CDS.164_mRNA and bin5.fa_assembly.RAST.CDS.164.

Genes: bin5.fa_assembly.RAST.CDS.2203, bin5.fa_assembly.RAST.CDS.191, bin5.fa_assembly.RAST.CDS.2203_mRNA, bin5.fa_assembly.RAST.CDS.191_mRNA, bin5.fa_assembly.RAST.CDS.441_mRNA, bin5.fa_assembly.RAST.CDS.440, bin5.fa_assembly.RAST.CDS.441, bin5.fa_assembly.RAST.CDS.440_mRNA, bin5.fa_assembly.RAST.CDS.164_mRNA, bin5.fa_assembly.RAST.CDS.164, bin5.fa_assembly.RAST.CDS.1433, bin5.fa_assembly.RAST.CDS.1433_mRNA, bin5.fa_assembly.RAST.CDS.768, bin5.fa_assembly.RAST.CDS.768_mRNA

Subsystem: Citrate cycle (TCA cycle)